Glycosphingolipid biosynthesis-ganglio series in Homo sapiens
Subsystem of blankName (saracardoso/Metabolic_Models), a genome-scale metabolic model of Homo sapiens. It holds 32 reactions and 24 genes.

1. MAR00815, EC 2.4.1.92
   LacCer pool + UDP-N-acetyl-D-galactosamine -> GA2 + H+ + UDP  (cytosol)
   Genes: B4GALNT1
   KEGG R05938; MetaNetX MNXR108205

2. MAR00816, EC 2.4.1.62
   GA2 + UDP-galactose -> GA1 + H+ + UDP  (cytosol)
   Genes: B3GALT4
   KEGG R05956; MetaNetX MNXR109323

3. MAR00817, EC 2.4.99.4
   CMP-N-acetylneuraminate + GA1 -> CMP + GM1b + H+  (cytosol)
   Genes: ST3GAL1 or ST3GAL4 or ST3GAL2
   KEGG R05957; MetaNetX MNXR109963

4. MAR00822, EC 2.4.99.-
   CMP-N-acetylneuraminate + GM1b -> CMP + GD1c + H+  (cytosol)
   Genes: ST8SIA5
   KEGG R05958; MetaNetX MNXR104587 Closed in the default model.

5. MAR00823, EC 2.4.99.-, 2.4.99.7
   CMP-N-acetylneuraminate + GM1b -> CMP + GD1a + H+  (cytosol)
   Genes: ST6GALNAC5 or ST6GALNAC4 or ST6GALNAC6 or ST6GALNAC3
   KEGG R05959; MetaNetX MNXR109964

6. MAR00838, EC 3.2.1.18
   GD1a + H2O -> GM1 + N-acetylneuraminate  (cytosol)
   Genes: NEU2 or NEU3 or NEU4 or NEU1
   KEGG R06253; MetaNetX MNXR109025

7. MAR00830, EC 3.2.1.23
   GM1 + H2O -> galactose + GM2  (cytosol)
   Genes: LCT and GLB1L and GLB1 and TMPPE
   KEGG R06010; MetaNetX MNXR109012, MNXR124157 Closed in the default model.

8. MAR00828, EC 3.2.1.52
   GM2 + H2O -> GM3 + N-acetylgalactosamine  (cytosol)
   Genes: HEXB or HEXD or HEXA
   KEGG R06004; MetaNetX MNXR108983

9. MAR00825, EC 3.2.1.18
   GM3 + H2O -> LacCer pool + N-acetylneuraminate  (cytosol)
   Genes: NEU2 or NEU3 or NEU4 or NEU1
   KEGG R05999; MetaNetX MNXR108206 Closed in the default model.

10. MAR00824, EC 2.4.99.9
   CMP-N-acetylneuraminate + LacCer pool -> CMP + GM3 + H+  (cytosol)
   Genes: ST3GAL5
   KEGG R05937; MetaNetX MNXR108203

11. MAR00827, EC 2.4.1.92
   GM3 + UDP-N-acetyl-D-galactosamine -> GM2 + H+ + UDP  (cytosol)
   Genes: B4GALNT1
   KEGG R05939; MetaNetX MNXR108982

12. MAR00829, EC 2.4.1.62
   GM2 + UDP-galactose -> GM1 + H+ + UDP  (cytosol)
   Genes: B3GALT4
   KEGG R05941; MetaNetX MNXR109010

13. MAR00837, EC 2.4.99.4
   CMP-N-acetylneuraminate + GM1 -> CMP + GD1a + H+  (cytosol)
   Genes: ST3GAL1 or ST3GAL4 or ST3GAL2
   KEGG R05942; MetaNetX MNXR109023

14. MAR00839, EC 2.4.99.-
   CMP-N-acetylneuraminate + GD1a -> CMP + GT1a + H+  (cytosol)
   Genes: ST8SIA5
   KEGG R05943; MetaNetX MNXR109029 Closed in the default model.

15. MAR00854, EC 2.4.99.8
   CMP-N-acetylneuraminate + GT1a -> CMP + GQ1b + H+  (cytosol)
   Genes: ST8SIA1
   KEGG R05995; MetaNetX MNXR109325

16. MAR00847, EC 3.2.1.18
   GQ1b + H2O -> GT1b + N-acetylneuraminate  (cytosol)
   Genes: NEU2 or NEU3 or NEU4 or NEU1
   KEGG R05996; MetaNetX MNXR109327 Closed in the default model.

17. MAR00845, EC 3.2.1.18
   GT1b + H2O -> GD1b + N-acetylneuraminate  (cytosol)
   Genes: NEU2 or NEU3 or NEU4 or NEU1
   KEGG R05998; MetaNetX MNXR109328 Closed in the default model.

18. MAR00844, EC 2.4.99.4
   CMP-N-acetylneuraminate + GD1b -> CMP + GT1b + H+  (cytosol)
   Genes: ST3GAL1 or ST3GAL4 or ST3GAL2
   KEGG R05949; MetaNetX MNXR104548

19. MAR00846, EC 2.4.99.-
   CMP-N-acetylneuraminate + GT1b -> CMP + GQ1b + H+  (cytosol)
   Genes: ST8SIA5
   KEGG R05950; MetaNetX MNXR109326 Closed in the default model.

20. MAR00848, EC 2.4.99.-
   CMP-N-acetylneuraminate + GT1b -> CMP + GQ1balpha + H+  (cytosol)
   Genes: ST6GALNAC6
   KEGG R05951; MetaNetX MNXR104575

21. MAR00853, EC 2.4.99.8
   CMP-N-acetylneuraminate + GD1a -> CMP + GT1b + H+  (cytosol)
   Genes: ST8SIA1
   KEGG R06000; MetaNetX MNXR109030

22. MAR00852, EC 2.4.99.8
   CMP-N-acetylneuraminate + GM1 -> CMP + GD1b + H+  (cytosol)
   Genes: ST8SIA1
   KEGG R06005; MetaNetX MNXR109024

23. MAR00850, EC 3.2.1.18
   GM2 + H2O -> GA2 + N-acetylneuraminate  (cytosol)
   Genes: NEU2 or NEU3 or NEU4 or NEU1
   KEGG R06012; MetaNetX MNXR109013 Closed in the default model.

24. MAR00821, EC 3.2.1.52
   GA2 + H2O -> LacCer pool + N-acetylgalactosamine  (cytosol)
   Genes: HEXB or HEXD or HEXA
   KEGG R06001; MetaNetX MNXR108207

25. MAR00849, EC 2.4.99.9
   CMP-N-acetylneuraminate + GA2 -> CMP + GM2 + H+  (cytosol)
   Genes: ST6GALNAC2 or ST3GAL5
   KEGG R06007; MetaNetX MNXR109009 Closed in the default model.

26. MAR00851, EC 2.4.99.8
   CMP-N-acetylneuraminate + GM2 -> CMP + GD2 + H+  (cytosol)
   Genes: ST8SIA1
   KEGG R06009; MetaNetX MNXR109011

27. MAR00843, EC 2.4.1.62
   GD2 + UDP-galactose -> GD1b + H+ + UDP  (cytosol)
   Genes: B3GALT4
   KEGG R05948; MetaNetX MNXR96162

28. MAR00841, EC 2.4.99.8
   CMP-N-acetylneuraminate + GM3 -> CMP + GD3 + H+  (cytosol)
   Genes: ST8SIA1
   KEGG R05940; MetaNetX MNXR108981

29. MAR00842, EC 2.4.1.92
   GD3 + UDP-N-acetyl-D-galactosamine -> GD2 + H+ + UDP  (cytosol)
   Genes: B4GALNT1
   KEGG R05946; MetaNetX MNXR99981 Closed in the default model.

30. MAR00855, EC 2.4.99.8, 2.4.99.-
   CMP-N-acetylneuraminate + GD3 -> CMP + GT3 + H+  (cytosol)
   Genes: ST8SIA5 or ST8SIA1
   KEGG R05947; MetaNetX MNXR109961

31. MAR00819, EC 3.2.1.23
   GA1 + H2O -> GA2 + galactose  (cytosol)
   Genes: LCT and GLB1L and GLB1 and TMPPE
   KEGG R05994; MetaNetX MNXR109324 Closed in the default model.

32. MAR00820, EC 2.4.99.9
   CMP-N-acetylneuraminate + GA1 -> CMP + GM1 + H+  (cytosol)
   Genes: ST3GAL5
   KEGG R06003; MetaNetX MNXR109022 Closed in the default model.

Genes: B4GALNT1, B3GALT4, ST3GAL1, ST3GAL4, ST3GAL2, LCT, GLB1L, GLB1, TMPPE, ST3GAL5, HEXB, HEXD, HEXA, ST8SIA5, ST6GALNAC5, ST6GALNAC4, ST6GALNAC6, ST6GALNAC3, NEU2, NEU3, NEU4, NEU1, ST8SIA1, ST6GALNAC2